One subsystem of output_orthofinder_from_IAI1 (PaulineGHG/aucomana), a genome-scale metabolic model of an organism or community that the file does not name: 3 reactions and 2 genes.

1. xyloglucan XXLG oligosaccharide β-galactosidase
   XXLG xyloglucan oligosaccharide + H2O -> XXXG xyloglucan oligosaccharide + Galactose  (cytosol)
   Genes: (EcHS_A3258) or (EcHS_A0408)

2. xyloglucan XLXG oligosaccharide β-galactosidase
   XLXG xyloglucan oligosaccharide + H2O -> XXXG xyloglucan oligosaccharide + Galactose  (cytosol)
   Genes: (EcHS_A3258) or (EcHS_A0408)

3. xyloglucan XLLG oligosaccharide β-galactosidase
   XLLG xyloglucan oligosaccharide + 2 H2O -> XXXG xyloglucan oligosaccharide + 2 Galactose  (cytosol)
   Genes: (EcHS_A3258) or (EcHS_A0408)

Subsystem: xyloglucan degradation II (exoglucanase)